Fatty acid oxidation in Bacillus thuringiensis serovar thuringiensis str. T01001
Subsystem of AGORA 1.03 Bacillus thuringiensis serovar thuringiensis str. T01001, a genome-scale metabolic model of Bacillus thuringiensis serovar thuringiensis str. T01001. It holds 9 reactions and 9 genes.

1. acetyl-CoA C-acyltransferase (butanoyl-CoA) (r) (ACACT2r), EC 2.3.1.16, 2.3.1.9
   Acetyl-CoA + Butanoyl-CoA <-> 3-Oxohexanoyl-CoA + CoA  (cytosol)
   Genes: (g.2101.peg.5972 or g.2101.peg.5499) or (g.2101.peg.4733 or g.2101.peg.1057 or g.2101.peg.2784) or (g.2101.peg.2784 or g.2101.peg.1057 or g.2101.peg.4733)

2. acetyl-CoA C-acyltransferase (hexanoyl-CoA) (r) (ACACT3r), EC 2.3.1.9
   Acetyl-CoA + Hexanoyl-CoA (n-C6:0CoA) <-> 3-Oxooctanoyl-CoA + CoA  (cytosol)
   Genes: (g.2101.peg.5499 or g.2101.peg.5972) or (g.2101.peg.4733 or g.2101.peg.1057 or g.2101.peg.2784)

3. acetyl-CoA C-acyltransferase (octanoyl-CoA) (r) (ACACT4r), EC 2.3.1.16, 2.3.1.9
   Acetyl-CoA + Octanoyl-CoA (n-C8:0CoA) <-> 3-Oxodecanoyl-CoA + CoA  (cytosol)
   Genes: (g.2101.peg.5499 or g.2101.peg.5972) or (g.2101.peg.4733 or g.2101.peg.1057 or g.2101.peg.2784)

4. acetyl-CoA C-acyltransferase (decanoyl-CoA) (r) (ACACT5r), EC 2.3.1.9
   Acetyl-CoA + Decanoyl-CoA (n-C10:0CoA) <-> 3-Oxododecanoyl-CoA + CoA  (cytosol)
   Genes: (g.2101.peg.5499 or g.2101.peg.5972) or (g.2101.peg.2784 or g.2101.peg.4733 or g.2101.peg.1057)

5. acetyl-CoA C-acyltransferase (dodecanoyl-CoA) (r) (ACACT6r), EC 2.3.1.16, 2.3.1.9
   Acetyl-CoA + Dodecanoyl-CoA (n-C12:0CoA) <-> 3-Oxotetradecanoyl-CoA + CoA  (cytosol)
   Genes: (g.2101.peg.5972 or g.2101.peg.5499) or (g.2101.peg.1057 or g.2101.peg.4733 or g.2101.peg.2784)

6. acetyl-CoA C-acyltransferase (tetradecanoyl-CoA) (r) (ACACT7r), EC 2.3.1.155, 2.3.1.16, 2.3.1.9
   Acetyl-CoA + Tetradecanoyl-CoA (n-C14:0CoA) <-> 3-oxopalmitoyl-CoA(4-) + CoA  (cytosol)
   Genes: (g.2101.peg.5499 or g.2101.peg.5972) or (g.2101.peg.1057 or g.2101.peg.4733 or g.2101.peg.2784)

7. Acetyl Coenzyme A Carboxylase (ACCOAC), EC 6.4.1.2
   Acetyl-CoA + ATP + Bicarbonate -> ADP + H+ + Malonyl-CoA + phosphate  (cytosol)
   Genes: 527025.3.peg.5825

8. Malonyl Coenzyme A-Acp Transacylase (MCOATA), EC 2.3.1.-, 2.3.1.0, 2.3.1.39
   acyl carrier protein + Malonyl-CoA <-> CoA + Malonyl-[acyl-carrier protein]  (cytosol)
   Genes: 527025.3.peg.5825

9. Acetyl Coenzyme A Acp Transacylase (ACOATA), EC 2.3.1.-, 2.3.1.179, 2.3.1.180
   acyl carrier protein + Acetyl-CoA <-> Acetyl-ACP + CoA  (cytosol)
   Genes: g.2101.peg.2008 and (g.2101.peg.2142 or g.2101.peg.2267)

Genes: g.2101.peg.5972, g.2101.peg.5499, g.2101.peg.4733, g.2101.peg.1057, g.2101.peg.2784, 527025.3.peg.5825, g.2101.peg.2008, g.2101.peg.2142, g.2101.peg.2267